A KEGG organism pathway
Organism: Paenibacillus sp. RUD330 (Prokaryotes > Bacteria > Bacilli > Paenibacillus)
The steps and any description are KEGG's general ones. This genome's genes are matched to them by orthology.
Only part of this genome's gene assignments is listed here.

[Reactions]
- Catechol => 2-Hydroxymuconate semialdehyde. Catechol + Oxygen <=> 2-Hydroxymuconate semialdehyde (R00816, EC 1.13.11.2). Catalysed by catechol 2,3-dioxygenase: CIC07_10350.
- 4-Methylcatechol => 2-Hydroxy-5-methyl-cis,cis-muconic semialdehyde. 4-Methylcatechol + Oxygen <=> 2-Hydroxy-5-methyl-cis,cis-muconic semialdehyde (R05295, EC 1.13.11.2). Catalysed by catechol 2,3-dioxygenase: CIC07_10350.
- 2,3-Dihydroxytoluene => 2-Hydroxy-6-keto-2,4-heptadienoate. 2,3-Dihydroxytoluene + Oxygen <=> 2-Hydroxy-6-keto-2,4-heptadienoate (R04089, EC 1.13.11.2). Catalysed by catechol 2,3-dioxygenase: CIC07_10350.
- 4-Hydroxyphenylacetate => 3,4-Dihydroxyphenylacetate. 4-Hydroxyphenylacetate + Oxygen + NADH + H+ <=> 3,4-Dihydroxyphenylacetate + NAD+ + H2O (R02698, EC 1.14.14.9). Catalysed by 4-hydroxyphenylacetate 3-monooxygenase: hpaB (CIC07_24885).
- 3-Vinylcatechol => 2-Hydroxy-6-oxoocta-2,4,7-trienoate. 3-Vinylcatechol + Oxygen <=> 2-Hydroxy-6-oxoocta-2,4,7-trienoate (R05404, EC 1.13.11.2). Catalysed by catechol 2,3-dioxygenase: CIC07_10350.
- 1-Hydroxymethylnaphthalene => 1-Naphthaldehyde. 1-Hydroxymethylnaphthalene + NAD+ <=> 1-Naphthaldehyde + NADH + H+ (R06917, EC 1.1.1.1). Catalysed by S-(hydroxymethyl)glutathione dehydrogenase / alcohol dehydrogenase: CIC07_21995.
- (2-Naphthyl)methanol => 2-Naphthaldehyde. (2-Naphthyl)methanol + NAD+ <=> 2-Naphthaldehyde + NADH + H+ (R06927, EC 1.1.1.1). Catalysed by S-(hydroxymethyl)glutathione dehydrogenase / alcohol dehydrogenase: CIC07_21995.

Name of this pathway: Degradation of aromatic compounds - Paenibacillus sp. RUD330
KEGG pathway prud01220
Class: Pathway map
